De Novo Triacylglycerol Biosynthesis TG(20:3(5Z,8Z,11Z)/20:3(5Z,8Z,11Z)/22:4(7Z,10Z,13Z,16Z)) (SMP0023181, PW024056)

Organism: Homo sapiens
Category: Metabolite Pathway / Metabolic

Description
A triglyceride (TG, triacylglycerol, TAG, or triacylglyceride) is an ester derived from glycerol and three fatty acids. Triglycerides are the main constituents of body fat in humans and other animals, as well as vegetable fat. They are also present in the blood to enable the bidirectional transference of adipose fat and blood glucose from the liver, and are a major component of human skin oils. (Wikipedia) De novo biosynthesis of triglycerides is also known as the phosphatidic acid pathway, and it is mainly associated with the liver and adipose tissue. All membrane-localized enzymes are coloured dark green in the image. First, dihydroxyacetone phosphate (or glycerone phosphate) from glycolysis is used by the cytosolic enzyme glycerol-3-phosphate dehydrogenase [NAD(+)] to synthesize sn-glycerol 3-phosphate. Second, the mitochondrial outer membrane enzyme glycerol-3-phosphate acyltransferase esterifies an acyl-group to the sn-1 position of sn-glycerol 3-phosphate to form 1-acyl-sn-glycerol 3-phosphate (lysophosphatidic acid or LPA). The next three steps are localized to the endoplasmic reticulum membrane. The enzyme 1-acyl-sn-glycerol-3-phosphate acyltransferase converts LPA into phosphatidic acid (1,2-diacyl-sn-glycerol 3-phosphate) by esterifying an acyl-group to the sn-2 position of the glycerol backbone. Next, magnesium-dependent phosphatidate phosphatase catalyzes the conversion of phosphatidic acid into diacylglycerol. Last, the enzyme diacylglycerol O-acyltransferase synthesizes triacylglycerol from diacylglycerol and a fatty acyl-CoA.

Reactions and transport
1. NADH + Dihydroxyacetone phosphate + Hydrogen Ion => NAD + Glycerol 3-phosphate; catalyst: Glycerol-3-phosphate dehydrogenase [NAD(+)], cytoplasmic (GPD1)
2. Meadoyl-CoA + Glycerol 3-phosphate => Coenzyme A + LPA(20:3(5Z,8Z,11Z)/0:0); catalyst: Glycerol-3-phosphate acyltransferase 1, mitochondrial (GPAM)
3. Meadoyl-CoA + LPA(20:3(5Z,8Z,11Z)/0:0) => Coenzyme A + PA(20:3(5Z,8Z,11Z)/20:3(5Z,8Z,11Z)); catalyst: 1-acyl-sn-glycerol-3-phosphate acyltransferase alpha (AGPAT1)
4. Water + PA(20:3(5Z,8Z,11Z)/20:3(5Z,8Z,11Z)) => DG(20:3(5Z,8Z,11Z)/20:3(5Z,8Z,11Z)/0:0) + Phosphate; catalyst: Phosphatidate phosphatase LPIN1 (LPIN1)
5. DG(20:3(5Z,8Z,11Z)/20:3(5Z,8Z,11Z)/0:0) + Adrenoyl-CoA => Coenzyme A + TG(20:3(5Z,8Z,11Z)/20:3(5Z,8Z,11Z)/22:4(7Z,10Z,13Z,16Z)); catalyst: Diacylglycerol O-acyltransferase 1 (DGAT1)

Linked pathways
Glycolysis via Dihydroxyacetone phosphate

Proteins
Glycerol-3-phosphate acyltransferase 1, mitochondrial (GPAM, Q9HCL2); Glycerol-3-phosphate dehydrogenase [NAD(+)], cytoplasmic (GPD1, P21695); 1-acyl-sn-glycerol-3-phosphate acyltransferase alpha (AGPAT1, Q99943); Diacylglycerol O-acyltransferase 1 (DGAT1, O75907); Phosphatidate phosphatase LPIN1 (LPIN1, Q14693)

Metabolites
Adrenoyl-CoA; Coenzyme A; DG(20:3(5Z,8Z,11Z)/20:3(5Z,8Z,11Z)/0:0); Dihydroxyacetone phosphate; Glycerol 3-phosphate; Hydrogen Ion; LPA(20:3(5Z,8Z,11Z)/0:0); Meadoyl-CoA; NAD; NADH; PA(20:3(5Z,8Z,11Z)/20:3(5Z,8Z,11Z)); Phosphate; TG(20:3(5Z,8Z,11Z)/20:3(5Z,8Z,11Z)/22:4(7Z,10Z,13Z,16Z)); Water

References
PMID 18238778, PMID 21873652, PMID 16214399, PMID 8944226, PMID 24549054, PMID 7772607, PMID 14702039, PMID 17974005